One subsystem of AGORA2 Campylobacter jejuni subsp jejuni 87330, a genome-scale metabolic model of Campylobacter jejuni subsp jejuni 87330, version 2.01: 15 reactions and 14 genes.

- ATP + 5-Phospho-alpha-D-ribose 1-diphosphate -> Diphosphate + 1-(5-Phosphoribosyl)-ATP in the cytosol. ATP phosphoribosyltransferase (EC 2.4.2.17), encoded by 889228.3.858_1.peg.
- H2O + 1-(5-Phosphoribosyl)-ATP -> H+ + Diphosphate + 1-(5-Phosphoribosyl)-AMP in the cytosol. phosphoribosyl-ATP pyrophosphatase (EC 3.6.1.31), encoded by 889228.3.865_5_4.peg.
- H2O + 1-(5-Phosphoribosyl)-AMP -> 1-(5-Phosphoribosyl)-5-[(5-phosphoribosylamino)methylideneamino]imidazole-4-carboxamide in the cytosol. phosphoribosyl-AMP cyclohydrolase (EC 3.5.4.19), encoded by 889228.3.865_5_4.peg.
- 1-(5-Phosphoribosyl)-5-[(5-phosphoribosylamino)methylideneamino]imidazole-4-carboxamide <-> 5-[(5-phospho-1-deoxyribulos-1-ylamino)methylideneamino]-1-(5-phosphoribosyl)imidazole-4-carboxamide in the cytosol. 1-(5-phosphoribosyl)-5-[(5-phosphoribosylamino)methylideneamino)imidazole-4-carboxamide isomerase (EC 5.3.1.16), encoded by 889228.3.862_6.peg.
- L-glutamine + 5-[(5-phospho-1-deoxyribulos-1-ylamino)methylideneamino]-1-(5-phosphoribosyl)imidazole-4-carboxamide -> 5-Amino-1-(5-Phospho-D-ribosyl)imidazole-4-carboxamide + D-erythro-1-(Imidazol-4-yl)glycerol 3-phosphate + L-glutamate + H+ in the cytosol. Imidazole-glycerol-3-phosphate synthase (EC 2.4.2.-), encoded by 889228.3.1561_7.peg or 889228.3.861_7.peg.
- D-erythro-1-(Imidazol-4-yl)glycerol 3-phosphate -> H2O + 3-(Imidazol-4-yl)-2-oxopropyl phosphate in the cytosol. imidazoleglycerol-phosphate dehydratase (EC 4.2.1.19), encoded by 889228.3.860_11_8.peg.
- 2-Oxoglutarate + L-Histidinol phosphate <-> L-glutamate + 3-(Imidazol-4-yl)-2-oxopropyl phosphate in the cytosol. Histidinol-phosphate aminotransferase (EC 2.6.1.9), encoded by 889228.3.616_9.peg.
- N-Formimidoyl-L-glutamate + H2O + H+ -> Formamide + L-glutamate in the cytosol. formimidoylglutamase (EC 3.5.3.8), encoded by CJE33_RS07075.
- H2O + L-Histidinol phosphate -> L-Histidinol + phosphate in the cytosol. histidinol-phosphatase (EC 3.1.3.15), encoded by 889228.3.860_11_8.peg.
- H2O + L-Histidinol + 2 NAD+ -> 3 H+ + L-histidine + 2 NADH in the cytosol. histidinol dehydrogenase (EC 1.1.1.23), encoded by 889228.3.859_15.peg.
- L-Histidinol + NAD+ <-> H+ + L-Histidinal + NADH in the cytosol. L-histidinol:NAD+ oxidoreductase, encoded by (WP_002867578.1 or CJE33_RS04135) or (CJE33_RS04135 or WP_002867578.1).
- H2O + L-Histidinal + NAD+ -> 2 H+ + L-histidine + NADH in the cytosol. L-histidinal:NAD+ oxidoreductase, encoded by (WP_002867578.1 or CJE33_RS04135) or (CJE33_RS04135 or WP_002867578.1).
- H2O + imidazole-4-acetaldehyde + NAD+ -> 2 H+ + imidazol-4-ylacetate + NADH in the cytosol. Imidazole Acetaldeyde Dehydrogenase (EC 1.2.1.3), encoded by WP_002888147.1.
- H2O + Indole-3-acetamide -> indole-3-acetate + Ammonium in the cytosol. iad[c] amidohydrolase (EC 3.5.1.4), encoded by CJE33_RS07100.
- H2O + N-Formyl-L-aspartate <-> L-aspartate + Formate in the cytosol. N-Formyl-L-aspartate amidohydrolase, encoded by CJE33_RS02020.

Subsystem: Histidine metabolism